Ubiquinone and other terpenoid-quinone biosynthesis - Shigella sp. PIB
KEGG pathway shig00130
Organism: Shigella sp. PIB (Prokaryotes > Bacteria > Enterobacteria > Shigella)
Projected from a reference pathway through KEGG orthologs, so not all of it need apply to this organism.
Only part of this genome's gene assignments is listed here.
Class: Metabolism > Metabolism of cofactors and vitamins

Menaquinone biosynthesis, chorismate (+ polyprenyl-PP) => menaquinol (module M00116, complete in this genome):
1. Chorismate <=> Isochorismate (R01717, EC 5.4.4.2). Catalysed by menaquinone-specific isochorismate synthase: menF (LXH19_07730).
2. Isochorismate => 2-Succinyl-5-enolpyruvyl-6-hydroxy-3-cyclohexene-1-carboxylate. Isochorismate + 2-Oxoglutarate <=> 2-Succinyl-5-enolpyruvyl-6-hydroxy-3-cyclohexene-1-carboxylate + CO2 (R08165, EC 2.2.1.9). Catalysed by 2-succinyl-5-enolpyruvyl-6-hydroxy-3-cyclohexene-1-carboxylate synthase: menD (LXH19_07735).
3. 2-Succinyl-5-enolpyruvyl-6-hydroxy-3-cyclohexene-1-carboxylate => (1R,6R)-6-Hydroxy-2-succinylcyclohexa-2,4-diene-1-carboxylate. 2-Succinyl-5-enolpyruvyl-6-hydroxy-3-cyclohexene-1-carboxylate <=> (1R,6R)-6-Hydroxy-2-succinylcyclohexa-2,4-diene-1-carboxylate + Pyruvate (R08166, EC 4.2.99.20). Catalysed by 2-succinyl-6-hydroxy-2,4-cyclohexadiene-1-carboxylate synthase: menH (LXH19_07740).
4. (1R,6R)-6-Hydroxy-2-succinylcyclohexa-2,4-diene-1-carboxylate => 2-Succinylbenzoate. 2-Succinylbenzoate + H2O <=> (1R,6R)-6-Hydroxy-2-succinylcyclohexa-2,4-diene-1-carboxylate (R04031, EC 4.2.1.113). Catalysed by o-succinylbenzoate synthase: menC (LXH19_07750).
5. 2-Succinylbenzoate => 2-Succinylbenzoyl-CoA. ATP + 2-Succinylbenzoate + CoA <=> AMP + Diphosphate + 2-Succinylbenzoyl-CoA (R04030, EC 6.2.1.26). Catalysed by o-succinylbenzoate---CoA ligase: menE (LXH19_07755).
6. 2-Succinylbenzoyl-CoA <=> 1,4-Dihydroxy-2-naphthoyl-CoA. 2-Succinylbenzoyl-CoA <=> 1,4-Dihydroxy-2-naphthoyl-CoA + H2O (R07263, EC 4.1.3.36). Catalysed by naphthoate synthase: menB (LXH19_07745).
7. 1,4-Dihydroxy-2-naphthoyl-CoA => 1,4-Dihydroxy-2-naphthoate. 1,4-Dihydroxy-2-naphthoyl-CoA + H2O <=> 1,4-Dihydroxy-2-naphthoate + CoA (R07262, EC 3.1.2.28). Catalysed by 1,4-dihydroxy-2-naphthoyl-CoA hydrolase: menI (LXH19_10540).
8. 1,4-Dihydroxy-2-naphthoate + all-trans-Polyprenyl diphosphate => Demethylmenaquinol. all-trans-Polyprenyl diphosphate + 1,4-Dihydroxy-2-naphthoate <=> Demethylmenaquinol + Diphosphate + CO2 (R10757, EC 2.5.1.74). Catalysed by 1,4-dihydroxy-2-naphthoate polyprenyltransferase: menA (LXH19_21210).
9. Demethylmenaquinol => Menaquinol. Demethylmenaquinol + S-Adenosyl-L-methionine <=> Menaquinol + S-Adenosyl-L-homocysteine (R09736, EC 2.1.1.163). Catalysed by demethylmenaquinone methyltransferase / 2-methoxy-6-polyprenyl-1,4-benzoquinol methylase: ubiE (LXH19_21700).

Ubiquinone biosynthesis, prokaryotes, chorismate (+ polyprenyl-PP) => ubiquinol (module M00117, complete in this genome):
1. Chorismate <=> 4-Hydroxybenzoate. 4-Hydroxybenzoate + Pyruvate <=> Chorismate (R01302, EC 4.1.3.40). Catalysed by chorismate lyase: ubiC (LXH19_20620).
2. 4-Hydroxybenzoate + all-trans-Polyprenyl diphosphate => 4-Hydroxy-3-polyprenylbenzoate. all-trans-Polyprenyl diphosphate + 4-Hydroxybenzoate <=> 4-Hydroxy-3-polyprenylbenzoate + Diphosphate (R05000, EC 2.5.1.39). Catalysed by 4-hydroxybenzoate polyprenyltransferase: ubiA (LXH19_20615).
3. 4-Hydroxy-3-polyprenylbenzoate => 2-Polyprenylphenol. 2-Polyprenylphenol + CO2 <=> 4-Hydroxy-3-polyprenylbenzoate (R04985, EC 4.1.1.98). Catalysed by 4-hydroxy-3-polyprenylbenzoate decarboxylase: ubiD (LXH19_21660).
4. 2-Polyprenylphenol => 2-Polyprenyl-6-hydroxyphenol. 2-Polyprenylphenol + NADPH + H+ + Oxygen <=> 2-Polyprenyl-6-hydroxyphenol + NADP+ + H2O (R08768, EC 1.14.13.240). Catalysed by 2-polyprenylphenol 6-hydroxylase: ubiI (LXH19_04310).
5. 2-Polyprenyl-6-hydroxyphenol => 2-Polyprenyl-6-methoxyphenol. Reaction R08769.
6. 2-Polyprenyl-6-methoxyphenol => 2-Methoxy-6-all-trans-polyprenyl-1,4-benzoquinol. 2-Polyprenyl-6-methoxyphenol + Oxygen <=> 2-Methoxy-6-all-trans-polyprenyl-1,4-benzoquinol + H2O (R12658, EC 1.14.13.-). Catalysed by 2-octaprenyl-6-methoxyphenol hydroxylase: ubiH (LXH19_04305).
7. 2-Methoxy-6-all-trans-polyprenyl-1,4-benzoquinol => 5-Methoxy-2-methyl-3-(all-trans-polyprenyl)benzene-1,4-diol. S-Adenosyl-L-methionine + 2-Methoxy-6-all-trans-polyprenyl-1,4-benzoquinol <=> S-Adenosyl-L-homocysteine + 5-Methoxy-2-methyl-3-(all-trans-polyprenyl)benzene-1,4-diol (R09737, EC 2.1.1.201). Catalysed by demethylmenaquinone methyltransferase / 2-methoxy-6-polyprenyl-1,4-benzoquinol methylase: ubiE.
8. 5-Methoxy-2-methyl-3-(all-trans-polyprenyl)benzene-1,4-diol => 3-Demethylubiquinol. 5-Methoxy-2-methyl-3-(all-trans-polyprenyl)benzene-1,4-diol + Reduced acceptor + Oxygen <=> 3-Demethylubiquinol + Acceptor + H2O (R12067, EC 1.14.99.60). Catalysed by 3-demethoxyubiquinol 3-hydroxylase: ubiF (LXH19_15580).
9. 3-Demethylubiquinol => Ubiquinol. Reaction R12657.

Further reactions:
  Phylloquinone => Phylloquinol. Phylloquinone + NADH + H+ <=> Phylloquinol + NAD+ (R03816, EC 1.6.5.2). Catalysed by NAD(P)H dehydrogenase (quinone): wrbA (LXH19_13615); NAD(P)H dehydrogenase (quinone): qorB (LXH19_19710).
  Links 2-Polyprenyl-3-methyl-6-methoxy-1,4-benzoquinone and 2-Polyprenyl-3-methyl-5-hydroxy-6-methoxy-1,4-benzoquinone. 2-Polyprenyl-3-methyl-6-methoxy-1,4-benzoquinone + Reduced acceptor + Oxygen <=> 2-Polyprenyl-3-methyl-5-hydroxy-6-methoxy-1,4-benzoquinone + Acceptor + H2O (R08775, EC 1.14.13.-). Catalysed by 3-demethoxyubiquinol 3-hydroxylase: ubiF.
  Menaquinone => Menaquinol. Menaquinone + H+ + NADH <=> Menaquinol + NAD+ (R02964, EC 1.6.5.2). Catalysed by NAD(P)H dehydrogenase (quinone): wrbA; NAD(P)H dehydrogenase (quinone): qorB.
  2-Polyprenyl-6-methoxyphenol + Oxygen <=> 2-Polyprenyl-6-methoxy-1,4-benzoquinone + H2O (R08773, EC 1.14.13.-). Catalysed by 2-octaprenyl-6-methoxyphenol hydroxylase: ubiH.
  2-Polyprenyl-6-methoxy-1,4-benzoquinone + S-Adenosyl-L-methionine <=> 2-Polyprenyl-3-methyl-6-methoxy-1,4-benzoquinone + S-Adenosyl-L-homocysteine (R08774). Catalysed by demethylmenaquinone methyltransferase / 2-methoxy-6-polyprenyl-1,4-benzoquinol methylase: ubiE.

Modules complete in this genome:
  Menaquinone biosynthesis, chorismate (+ polyprenyl-PP) => menaquinol (M00116)
  Ubiquinone biosynthesis, prokaryotes, chorismate (+ polyprenyl-PP) => ubiquinol (M00117)
